Lysine biosynthesis in Salmonella agona (strain SL483)
Subsystem of Path2Models BMID000000140452, a genome-scale metabolic model of Salmonella agona (strain SL483). It holds 16 reactions and 27 genes.
The model assigns no subsystems; reactions are grouped by the KEGG pathway of their KEGG reaction, so a group may be only a fragment of its pathway. Arrows are two-way because the pipeline did not curate directions.

- ATP + L-aspartate(1-) ⇌ 4-phosphonato-L-aspartic acid(2-) + ADP in the intracellular. ATP:L-aspartate 4-phosphotransferase (EC 2.7.2.4), encoded by SeAg_B0002 or SeAg_B4348 or SeAg_B4477 or MetaCyc_GH9O_1_MONOMER or MetaCyc_GH9O_5072_MONOMER or MetaCyc_GH9O_5187_MONOMER.
- H(+) + 4-phosphonato-L-aspartic acid(2-) + NADPH ⇌ L-aspartate 4-semialdehyde + NADP(+) + phosphate in the intracellular. L-Aspartate-4-semialdehyde:NADP+ oxidoreductase (phosphorylating) (EC 1.2.1.11), encoded by SeAg_B3740 or MetaCyc_GH9O_4384_MONOMER.
- H(+) + NADH(2-) + L-aspartate 4-semialdehyde ⇌ L-homoserine zwitterion + NAD(+) in the intracellular. L-Homoserine:NAD+ oxidoreductase (EC 1.1.1.3), encoded by SeAg_B0002 or SeAg_B4348.
- H(+) + L-aspartate 4-semialdehyde + NADPH ⇌ L-homoserine zwitterion + NADP(+) in the intracellular. L-homoserine:NADP+ oxidoreductase (EC 1.1.1.3), encoded by SeAg_B0002 or SeAg_B4348 or MetaCyc_GH9O_1_MONOMER or MetaCyc_GH9O_5072_MONOMER.
- H(+) + NADPH + (S)-2,3-dihydrodipicolinate ⇌ (S)-2,3,4,5-tetrahydrodipicolinate(2-) + NADP(+) in the intracellular. 2,3,4,5-Tetrahydrodipicolinate:NADP+ oxidoreductase (EC 1.3.1.26), encoded by SeAg_B0071.
- H(+) + NADH(2-) + (S)-2,3-dihydrodipicolinate ⇌ (S)-2,3,4,5-tetrahydrodipicolinate(2-) + NAD(+) in the intracellular. 2,3,4,5-Tetrahydrodipicolinate:NAD+ oxidoreductase (EC 1.3.1.26), encoded by SeAg_B0071.
- H2O + (S)-2,3,4,5-tetrahydrodipicolinate(2-) + succinyl-CoA(5-) ⇌ CoA + L-2-succinylamino-6-oxoheptanedioate(3-) in the intracellular. Succinyl-CoA:2,3,4,5-tetrahydropyridine-2,6-dicarboxylate N-succinyltransferase (EC 2.3.1.117), encoded by SeAg_B0252.
- L-2-succinylamino-6-oxoheptanedioate(3-) + L-glutamate ⇌ N-(3-carboxylatopropionyl)-LL-2,6-diaminopimelate(2-) + 2-oxoglutarate in the intracellular. N-Succinyl-L-2,6-diaminoheptanedioate:2-oxoglutarate amino-transferase (EC 2.6.1.17), encoded by SeAg_B3665 or MetaCyc_GH9O_4303_MONOMER.
- succinate(2-) + (2S,6S)-2,6-diaminopimelic acid dizwitterion ⇌ N-(3-carboxylatopropionyl)-LL-2,6-diaminopimelate(2-) + H2O in the intracellular. N-Succinyl-LL-2,6-diaminoheptanedioate amidohydrolase (EC 3.5.1.18), encoded by SeAg_B2627 or MetaCyc_GH9O_464_MONOMER.
- H(+) + H2O + (S)-2,3,4,5-tetrahydrodipicolinate(2-) ⇌ (S)-2-amino-6-oxopimelate in the intracellular. R04336 (EC 3.5.99.-), no gene assigned.
- pyruvate + L-aspartate 4-semialdehyde ⇌ H(+) + H2O + (4S)-4-hydroxy-2,3,4,5-tetrahydro-(2S)-dipicolinate in the intracellular. L-aspartate-4-semialdehyde hydro-lyase [adding pyruvate and cyclizing; (2S,4S)-4-hydroxy-2,3,4,5-tetrahydrodipicolinate-forming] (EC 4.3.3.-, 4.3.3.7), encoded by SeAg_B2634 or SeAg_B3733 or MetaCyc_GH9O_458_MONOMER.
- H(+) + UDP-N-acetylmuramoyl-L-alanyl-D-glutamyl-6-carboxy-L-lysyl-D-alanyl-D-alanine + ADP + phosphate ⇌ UDP-N-acetylmuramoyl-L-alanyl-D-gamma-glutamyl-meso-2,6-diaminoheptanedioate(4-) + ATP + D-alanyl-D-alanine in the intracellular. UDP-N-acetylmuramoyl-L-alanyl-D-glutamyl-meso-2,6-diaminoheptanedioate:D-alanyl-D-alanine ligase(ADP-forming) (EC 6.3.2.10, 6.3.2.15), encoded by SeAg_B0141 or MetaCyc_GH9O_157_MONOMER.
- H(+) + UDP-N-acetylmuramoyl-L-alanyl-D-gamma-glutamyl-meso-2,6-diaminoheptanedioate(4-) + ADP + phosphate ⇌ ATP + meso-2,6-diaminopimelic acid dizwitterion + UDP-N-acetylmuramoyl-L-alanyl-D-glutamate(4-) in the intracellular. UDP-N-acetylmuramoyl-L-alanyl-D-glutamate:(L)-meso-2,6-diaminoheptanedioate gamma-ligase (ADP-forming) (EC 6.3.2.13), encoded by SeAg_B0140 or MetaCyc_GH9O_156_MONOMER.
- (2S,6S)-2,6-diaminopimelic acid dizwitterion ⇌ meso-2,6-diaminopimelic acid dizwitterion in the intracellular. LL-2,6-Diaminoheptanedioate 2-epimerase (EC 5.1.1.7), encoded by SeAg_B4175 or MetaCyc_GH9O_4889_MONOMER.
- H(+) + meso-2,6-diaminopimelic acid dizwitterion ⇌ CO(2) + L-lysinium(1+) in the intracellular. meso-2,6-diaminoheptanedioate carboxy-lyase (L-lysine-forming) (EC 4.1.1.20), encoded by SeAg_B2502 or SeAg_B3163 or MetaCyc_GH9O_3742_MONOMER.
- H2O + but-1-ene-1,2,4-tricarboxylate ⇌ (2R)-homocitrate in the intracellular. 2-Hydroxybutane-1,2,4-tricarboxylate hydro-lyase (EC 4.2.1.114, 4.2.1.36, 4.2.1.79), encoded by SeAg_B1437.